One subsystem of curated_model_2017_09_19_15:28:39 (gulermalaria/iPfal17_curation), a genome-scale metabolic model of an organism or community that the file does not name: 137 reactions and 20 genes.
The model file names no subsystems; reactions are grouped by the subsystem or pathway that their identifiers have in BiGG, VMH, KEGG or MetaCyc, so a group may be only a fragment of its pathway.

1. 1-phosphatidylinositol-4-phosphate 5-kinase
   ATP + 0.01 phosphatidyl 1D myo 4 inositol → ADP + H + 0.01 1 Phosphatidyl D myo inositol 4 5 bisphosphate  (cytoplasm)

2. diacylglycerol kinase
   1 2 Diacyl sn glycerol didodecanoyl n C120 + ATP → ADP + H + 1 2 didodecanoyl sn glycerol 3 phosphate  (cytoplasm)
   Genes: PF14_0681 or PFI1485c

3. phosphatidate cytidylyltransferase, EC 2.7.7.41
   CTP + H + 1 2 didodecanoyl sn glycerol 3 phosphate → CDP 1 2 didodecanoylglycerol + Diphosphate  (cytoplasm)
   Genes: PF14_0097

4. CDP-diacylglycerol-serine O-phosphatidyltransferase, EC 2.7.8.8
   CDP 1 2 didodecanoylglycerol + L_Serine → CMP + H + phosphatidylserine didodecanoyl n C120  (cytoplasm)
   Genes: MAL13P1_335

5. Phosphatidylserine decarboxylase, EC 4.1.1.65
   H + phosphatidylserine didodecanoyl n C120 → CO2 + phosphatidylethanolamine didodecanoyl n C120  (cytoplasm)
   Genes: PFI1370c

6. phospholipase A2
   H2O + phosphatidylethanolamine didodecanoyl n C120 → 1 Acyl sn glycero 3 phosphoethanolamine n C120 + Dodecanoate n C120 + H  (cytoplasm)
   Genes: PFB0410c

7. lysophospholipase
   1 Acyl sn glycero 3 phosphoethanolamine n C120 + H2O → Dodecanoate n C120 + sn Glycero 3 phosphoethanolamine + H  (cytoplasm)
   Genes: PF07_0005 or PF07_0040 or PF10_0379 or PF14_0017 or PF14_0737 or PF14_0738

8. Glycerophosphodiester phosphodiesterase (Glycerophosphoethanolamine), EC 3.1.4.2, 3.1.4.46
   sn Glycero 3 phosphoethanolamine + H2O → Ethanolamine + Glycerol 3 phosphate + H  (cytoplasm)
   Genes: PF14_0060

9. ethanolamine kinase, EC 2.7.1.82
   ATP + Ethanolamine → ADP + Ethanolamine_phosphate + H  (cytoplasm)
   Genes: PF11_0257

10. ethanolamine-phosphate cytidylyltransferase, EC 2.7.7.14
   CTP + Ethanolamine_phosphate + H → CDPethanolamine + Diphosphate  (cytoplasm)
   Genes: PF13_0253

11. CDP-diacylglycerol-glycerol-3-phosphate 3-phosphatidyltransferase, EC 2.7.8.5
   CDP 1 2 didodecanoylglycerol + Glycerol 3 phosphate → CMP + H + Phosphatidylglycerophosphate didodecanoyl n C120  (cytoplasm)
   Genes: MAL8P1_58

12. phosphatidylglycerophosphatase, EC 3.1.3.27
   H2O + Phosphatidylglycerophosphate didodecanoyl n C120 → Phosphatidylglycerol didodecanoyl n C120 + Phosphate  (cytoplasm)

13. phospholipase A2
   H2O + Phosphatidylglycerol didodecanoyl n C120 → 1 Acyl sn glycero 3 phosphoglycerol n C120 + Dodecanoate n C120 + H  (cytoplasm)
   Genes: PFB0410c

14. lysophospholipase
   1 Acyl sn glycero 3 phosphoglycerol n C120 + H2O → Dodecanoate n C120 + Glycerophosphoglycerol + H  (cytoplasm)
   Genes: PF07_0005 or PF07_0040 or PF10_0379 or PF14_0017 or PF14_0737 or PF14_0738

15. Glycerophosphodiester phosphodiesterase (Glycerophosphoglycerol), EC 3.1.4.46
   Glycerophosphoglycerol + H2O → Glycerol 3 phosphate + Glycerol + H  (cytoplasm)
   Genes: PF14_0060

16. CDP-diacylglycerol-glycerol-3-phosphate 3-phosphatidyltransferase
   CDP 1 2 ditetradecanoylglycerol + Glycerol 3 phosphate → CMP + H + Phosphatidylglycerophosphate ditetradecanoyl n C140  (cytoplasm)
   Genes: MAL8P1_58

17. phosphatidylglycerophosphatase
   H2O + Phosphatidylglycerophosphate ditetradecanoyl n C140 → Phosphatidylglycerol ditetradecanoyl n C140 + Phosphate  (cytoplasm)

18. phospholipase A2
   H2O + Phosphatidylglycerol ditetradecanoyl n C140 → 1 Acyl sn glycero 3 phosphoglycerol n C140 + H + tetradecanoate n C140  (cytoplasm)
   Genes: PFB0410c

19. lysophospholipase
   1 Acyl sn glycero 3 phosphoglycerol n C140 + H2O → Glycerophosphoglycerol + H + tetradecanoate n C140  (cytoplasm)
   Genes: PF07_0005 or PF07_0040 or PF10_0379 or PF14_0017 or PF14_0737 or PF14_0738

20. lysophospholipase
   2 Acyl sn glycero 3 phosphoethanolamine n C140 + Phosphatidylglycerol ditetradecanoyl n C140 → acyl phosphatidylglycerol n C140 + sn Glycero 3 phosphoethanolamine  (cytoplasm)
   Genes: PF07_0005 or PF07_0040 or PF10_0379 or PF14_0017 or PF14_0737 or PF14_0738

21. lysophospholipase
   2 Acyl sn glycero 3 phosphoglycerol n C140 + Phosphatidylglycerol ditetradecanoyl n C140 → acyl phosphatidylglycerol n C140 + Glycerophosphoglycerol  (cytoplasm)
   Genes: PF07_0005 or PF07_0040 or PF10_0379 or PF14_0017 or PF14_0737 or PF14_0738

22. CDP-diacylglycerol-glycerol-3-phosphate 3-phosphatidyltransferase
   CDP 1 2 ditetradec 7 enoylglycerol + Glycerol 3 phosphate → CMP + H + Phosphatidylglycerophosphate ditetradec 7 enoyl n C141  (cytoplasm)
   Genes: MAL8P1_58

23. phosphatidylglycerophosphatase
   H2O + Phosphatidylglycerophosphate ditetradec 7 enoyl n C141 → Phosphatidylglycerol ditetradec 7 enoyl n C141 + Phosphate  (cytoplasm)

24. phospholipase A2
   H2O + Phosphatidylglycerol ditetradec 7 enoyl n C141 → 1 Acyl sn glycero 3 phosphoglycerol n C141 + H + tetradecenoate n C141  (cytoplasm)
   Genes: PFB0410c

25. lysophospholipase
   1 Acyl sn glycero 3 phosphoglycerol n C141 + H2O → Glycerophosphoglycerol + H + tetradecenoate n C141  (cytoplasm)
   Genes: PF07_0005 or PF07_0040 or PF10_0379 or PF14_0017 or PF14_0737 or PF14_0738

26. lysophospholipase
   2 Acyl sn glycero 3 phosphoethanolamine n C141 + Phosphatidylglycerol ditetradec 7 enoyl n C141 → acyl phosphatidylglycerol n C141 + sn Glycero 3 phosphoethanolamine  (cytoplasm)
   Genes: PF07_0005 or PF07_0040 or PF10_0379 or PF14_0017 or PF14_0737 or PF14_0738

27. lysophospholipase
   2 Acyl sn glycero 3 phosphoglycerol n C141 + Phosphatidylglycerol ditetradec 7 enoyl n C141 → acyl phosphatidylglycerol n C141 + Glycerophosphoglycerol  (cytoplasm)
   Genes: PF07_0005 or PF07_0040 or PF10_0379 or PF14_0017 or PF14_0737 or PF14_0738

28. CDP-diacylglycerol-glycerol-3-phosphate 3-phosphatidyltransferase, EC 2.7.8.5
   CDP 1 2 dihexadecanoylglycerol + Glycerol 3 phosphate → CMP + H + Phosphatidylglycerophosphate dihexadecanoyl n C160  (cytoplasm)
   Genes: MAL8P1_58

29. phosphatidylglycerophosphatase, EC 3.1.3.27
   H2O + Phosphatidylglycerophosphate dihexadecanoyl n C160 → Phosphatidylglycerol dihexadecanoyl n C160 + Phosphate  (cytoplasm)

30. phospholipase A2
   H2O + Phosphatidylglycerol dihexadecanoyl n C160 → 1 Acyl sn glycero 3 phosphoglycerol n C160 + H + Hexadecanoate n C160  (cytoplasm)
   Genes: PFB0410c

31. lysophospholipase
   1 Acyl sn glycero 3 phosphoglycerol n C160 + H2O → Glycerophosphoglycerol + H + Hexadecanoate n C160  (cytoplasm)
   Genes: PF07_0005 or PF07_0040 or PF10_0379 or PF14_0017 or PF14_0737 or PF14_0738

32. lysophospholipase
   2 Acyl sn glycero 3 phosphoethanolamine n C160 + Phosphatidylglycerol dihexadecanoyl n C160 → acyl phosphatidylglycerol n C160 + sn Glycero 3 phosphoethanolamine  (cytoplasm)
   Genes: PF07_0005 or PF07_0040 or PF10_0379 or PF14_0017 or PF14_0737 or PF14_0738

33. lysophospholipase
   2 Acyl sn glycero 3 phosphoglycerol n C160 + Phosphatidylglycerol dihexadecanoyl n C160 → acyl phosphatidylglycerol n C160 + Glycerophosphoglycerol  (cytoplasm)
   Genes: PF07_0005 or PF07_0040 or PF10_0379 or PF14_0017 or PF14_0737 or PF14_0738

34. CDP-diacylglycerol-glycerol-3-phosphate 3-phosphatidyltransferase, EC 2.7.8.5
   CDP 1 2 dihexadec 9 enoylglycerol + Glycerol 3 phosphate → CMP + H + Phosphatidylglycerophosphate dihexadec 9 enoyl n C161  (cytoplasm)
   Genes: MAL8P1_58

35. phosphatidylglycerophosphatase, EC 3.1.3.27
   H2O + Phosphatidylglycerophosphate dihexadec 9 enoyl n C161 → Phosphatidylglycerol dihexadec 9 enoyl n C161 + Phosphate  (cytoplasm)

36. phospholipase A2
   H2O + Phosphatidylglycerol dihexadec 9 enoyl n C161 → 1 Acyl sn glycero 3 phosphoglycerol n C161 + H + Hexadecenoate n C161  (cytoplasm)
   Genes: PFB0410c

37. lysophospholipase
   1 Acyl sn glycero 3 phosphoglycerol n C161 + H2O → Glycerophosphoglycerol + H + Hexadecenoate n C161  (cytoplasm)
   Genes: PF07_0005 or PF07_0040 or PF10_0379 or PF14_0017 or PF14_0737 or PF14_0738

38. lysophospholipase
   2 Acyl sn glycero 3 phosphoethanolamine n C161 + Phosphatidylglycerol dihexadec 9 enoyl n C161 → acyl phosphatidylglycerol n C161 + sn Glycero 3 phosphoethanolamine  (cytoplasm)
   Genes: PF07_0005 or PF07_0040 or PF10_0379 or PF14_0017 or PF14_0737 or PF14_0738

39. lysophospholipase
   2 Acyl sn glycero 3 phosphoglycerol n C161 + Phosphatidylglycerol dihexadec 9 enoyl n C161 → acyl phosphatidylglycerol n C161 + Glycerophosphoglycerol  (cytoplasm)
   Genes: PF07_0005 or PF07_0040 or PF10_0379 or PF14_0017 or PF14_0737 or PF14_0738

40. CDP-diacylglycerol-glycerol-3-phosphate 3-phosphatidyltransferase, EC 2.7.8.5
   CDP 1 2 dioctadecanoylglycerol + Glycerol 3 phosphate → CMP + H + Phosphatidylglycerophosphate dioctadecanoyl n C180  (cytoplasm)
   Genes: MAL8P1_58

41. phosphatidylglycerophosphatase, EC 3.1.3.27
   H2O + Phosphatidylglycerophosphate dioctadecanoyl n C180 → Phosphatidylglycerol dioctadecanoyl n C180 + Phosphate  (cytoplasm)

42. phospholipase A2
   H2O + Phosphatidylglycerol dioctadecanoyl n C180 → 1 Acyl sn glycero 3 phosphoglycerol n C180 + H + octadecanoate n C180  (cytoplasm)
   Genes: PFB0410c

43. lysophospholipase
   1 Acyl sn glycero 3 phosphoglycerol n C180 + H2O → Glycerophosphoglycerol + H + octadecanoate n C180  (cytoplasm)
   Genes: PF07_0005 or PF07_0040 or PF10_0379 or PF14_0017 or PF14_0737 or PF14_0738

44. lysophospholipase
   2 Acyl sn glycero 3 phosphoethanolamine n C180 + Phosphatidylglycerol dioctadecanoyl n C180 → acyl phosphatidylglycerol n C180 + sn Glycero 3 phosphoethanolamine  (cytoplasm)
   Genes: PF07_0005 or PF07_0040 or PF10_0379 or PF14_0017 or PF14_0737 or PF14_0738

45. lysophospholipase
   2 Acyl sn glycero 3 phosphoglycerol n C180 + Phosphatidylglycerol dioctadecanoyl n C180 → acyl phosphatidylglycerol n C180 + Glycerophosphoglycerol  (cytoplasm)
   Genes: PF07_0005 or PF07_0040 or PF10_0379 or PF14_0017 or PF14_0737 or PF14_0738

46. CDP-diacylglycerol-glycerol-3-phosphate 3-phosphatidyltransferase, EC 2.7.8.5
   CDP 1 2 dioctadec 11 enoylglycerol + Glycerol 3 phosphate → CMP + H + Phosphatidylglycerophosphate dioctadec 11 enoyl n C181  (cytoplasm)
   Genes: MAL8P1_58

47. phosphatidylglycerophosphatase, EC 3.1.3.27
   H2O + Phosphatidylglycerophosphate dioctadec 11 enoyl n C181 → Phosphatidylglycerol dioctadec 11 enoyl n C181 + Phosphate  (cytoplasm)

48. phospholipase A2
   H2O + Phosphatidylglycerol dioctadec 11 enoyl n C181 → 1 Acyl sn glycero 3 phosphoglycerol n C181 + H + octadecenoate n C181  (cytoplasm)
   Genes: PFB0410c

49. lysophospholipase
   1 Acyl sn glycero 3 phosphoglycerol n C181 + H2O → Glycerophosphoglycerol + H + octadecenoate n C181  (cytoplasm)
   Genes: PF07_0005 or PF07_0040 or PF10_0379 or PF14_0017 or PF14_0737 or PF14_0738

50. lysophospholipase
   2 Acyl sn glycero 3 phosphoethanolamine n C181 + Phosphatidylglycerol dioctadec 11 enoyl n C181 → acyl phosphatidylglycerol n C181 + sn Glycero 3 phosphoethanolamine  (cytoplasm)
   Genes: PF07_0005 or PF07_0040 or PF10_0379 or PF14_0017 or PF14_0737 or PF14_0738

51. Lysophospholipase L2 (acyltransferase, 2-acyl-glycerophosphoglycerol, n-C18:1)
   2 Acyl sn glycero 3 phosphoglycerol n C181 + Phosphatidylglycerol dioctadec 11 enoyl n C181 → acyl phosphatidylglycerol n C181 + Glycerophosphoglycerol  (cytoplasm)
   Genes: PF07_0005 or PF07_0040 or PF10_0379 or PF14_0017 or PF14_0737 or PF14_0738

52. lysophospholipase
   2 Acyl sn glycero 3 phosphoethanolamine n C120 + Phosphatidylglycerol didodecanoyl n C120 → acyl phosphatidylglycerol n C120 + sn Glycero 3 phosphoethanolamine  (cytoplasm)
   Genes: PF07_0005 or PF07_0040 or PF10_0379 or PF14_0017 or PF14_0737 or PF14_0738

53. lysophospholipase
   2 Acyl sn glycero 3 phosphoglycerol n C120 + Phosphatidylglycerol didodecanoyl n C120 → acyl phosphatidylglycerol n C120 + Glycerophosphoglycerol  (cytoplasm)
   Genes: PF07_0005 or PF07_0040 or PF10_0379 or PF14_0017 or PF14_0737 or PF14_0738

54. phospholipase A2, EC 3.1.1.4
   H2O + 1 2 didodecanoyl sn glycerol 3 phosphate → 1 dodecanoyl sn glycerol 3 phosphate + Dodecanoate n C120 + H  (cytoplasm)
   Genes: PFB0410c

55. lysophospholipase, EC 3.1.1.5
   1 dodecanoyl sn glycerol 3 phosphate + H2O → Dodecanoate n C120 + Glycerol 3 phosphate + H  (cytoplasm)
   Genes: PF07_0005 or PF07_0040 or PF10_0379 or PF14_0017 or PF14_0737 or PF14_0738

56. diacylglycerol kinase
   1 2 Diacyl sn glycerol ditetradecanoyl n C140 + ATP → ADP + H + 1 2 ditetradecanoyl sn glycerol 3 phosphate  (cytoplasm)
   Genes: PF14_0681 or PFI1485c

57. phosphatidate cytidylyltransferase, EC 2.7.7.41
   CTP + H + 1 2 ditetradecanoyl sn glycerol 3 phosphate → CDP 1 2 ditetradecanoylglycerol + Diphosphate  (cytoplasm)
   Genes: PF14_0097

58. CDP-diacylglycerol-serine O-phosphatidyltransferase
   CDP 1 2 ditetradecanoylglycerol + L_Serine → CMP + H + phosphatidylserine ditetradecanoyl n C140  (cytoplasm)
   Genes: MAL13P1_335

59. Phosphatidylserine decarboxylase
   H + phosphatidylserine ditetradecanoyl n C140 → CO2 + phosphatidylethanolamine ditetradecanoyl n C140  (cytoplasm)
   Genes: PFI1370c

60. phospholipase A2
   H2O + phosphatidylethanolamine ditetradecanoyl n C140 → 1 Acyl sn glycero 3 phosphoethanolamine n C140 + H + tetradecanoate n C140  (cytoplasm)
   Genes: PFB0410c

61. lysophospholipase
   1 Acyl sn glycero 3 phosphoethanolamine n C140 + H2O → sn Glycero 3 phosphoethanolamine + H + tetradecanoate n C140  (cytoplasm)
   Genes: PF07_0005 or PF07_0040 or PF10_0379 or PF14_0017 or PF14_0737 or PF14_0738

62. phospholipase A2, EC 3.1.1.4
   H2O + 1 2 ditetradecanoyl sn glycerol 3 phosphate → 1 tetradecanoyl sn glycerol 3 phosphate + H + tetradecanoate n C140  (cytoplasm)
   Genes: PFB0410c

63. lysophospholipase, EC 3.1.1.5
   1 tetradecanoyl sn glycerol 3 phosphate + H2O → Glycerol 3 phosphate + H + tetradecanoate n C140  (cytoplasm)
   Genes: PF07_0005 or PF07_0040 or PF10_0379 or PF14_0017 or PF14_0737 or PF14_0738

64. diacylglycerol kinase
   1 2 Diacyl sn glycerol ditetradec 7 enoyl n C141 + ATP → ADP + H + 1 2 ditetradec 7 enoyl sn glycerol 3 phosphate  (cytoplasm)
   Genes: PF14_0681 or PFI1485c

65. phosphatidate cytidylyltransferase, EC 2.7.7.41
   CTP + H + 1 2 ditetradec 7 enoyl sn glycerol 3 phosphate → CDP 1 2 ditetradec 7 enoylglycerol + Diphosphate  (cytoplasm)
   Genes: PF14_0097

66. CDP-diacylglycerol-serine O-phosphatidyltransferase
   CDP 1 2 ditetradec 7 enoylglycerol + L_Serine → CMP + H + phosphatidylserine ditetradec 7 enoyl n C141  (cytoplasm)
   Genes: MAL13P1_335

67. Phosphatidylserine decarboxylase
   H + phosphatidylserine ditetradec 7 enoyl n C141 → CO2 + phosphatidylethanolamine ditetradec 7 enoyl n C141  (cytoplasm)
   Genes: PFI1370c

68. phospholipase A2
   H2O + phosphatidylethanolamine ditetradec 7 enoyl n C141 → 1 Acyl sn glycero 3 phosphoethanolamine n C141 + H + tetradecenoate n C141  (cytoplasm)
   Genes: PFB0410c

69. lysophospholipase
   1 Acyl sn glycero 3 phosphoethanolamine n C141 + H2O → sn Glycero 3 phosphoethanolamine + H + tetradecenoate n C141  (cytoplasm)
   Genes: PF07_0005 or PF07_0040 or PF10_0379 or PF14_0017 or PF14_0737 or PF14_0738

70. phospholipase A2, EC 3.1.1.4
   H2O + 1 2 ditetradec 7 enoyl sn glycerol 3 phosphate → 1 tetradec 7 enoyl sn glycerol 3 phosphate + H + tetradecenoate n C141  (cytoplasm)
   Genes: PFB0410c

71. lysophospholipase, EC 3.1.1.5
   1 tetradec 7 enoyl sn glycerol 3 phosphate + H2O → Glycerol 3 phosphate + H + tetradecenoate n C141  (cytoplasm)
   Genes: PF07_0005 or PF07_0040 or PF10_0379 or PF14_0017 or PF14_0737 or PF14_0738

72. diacylglycerol kinase, EC 2.7.1.107
   1 2 Diacyl sn glycerol dihexadecanoyl n C160 + ATP → ADP + H + 1 2 dihexadecanoyl sn glycerol 3 phosphate  (cytoplasm)
   Genes: PF14_0681 or PFI1485c

73. phosphatidate cytidylyltransferase, EC 2.7.7.41
   CTP + H + 1 2 dihexadecanoyl sn glycerol 3 phosphate → CDP 1 2 dihexadecanoylglycerol + Diphosphate  (cytoplasm)
   Genes: PF14_0097

74. CDP-diacylglycerol-serine O-phosphatidyltransferase, EC 2.7.8.8
   CDP 1 2 dihexadecanoylglycerol + L_Serine → CMP + H + phosphatidylserine dihexadecanoyl n C160  (cytoplasm)
   Genes: MAL13P1_335

75. Phosphatidylserine decarboxylase, EC 4.1.1.65
   H + phosphatidylserine dihexadecanoyl n C160 → CO2 + phosphatidylethanolamine dihexadecanoyl n C160  (cytoplasm)
   Genes: PFI1370c

76. phospholipase A2
   H2O + phosphatidylethanolamine dihexadecanoyl n C160 → 1 Acyl sn glycero 3 phosphoethanolamine n C160 + H + Hexadecanoate n C160  (cytoplasm)
   Genes: PFB0410c

77. lysophospholipase
   1 Acyl sn glycero 3 phosphoethanolamine n C160 + H2O → sn Glycero 3 phosphoethanolamine + H + Hexadecanoate n C160  (cytoplasm)
   Genes: PF07_0005 or PF07_0040 or PF10_0379 or PF14_0017 or PF14_0737 or PF14_0738

78. phospholipase A2, EC 3.1.1.4
   H2O + 1 2 dihexadecanoyl sn glycerol 3 phosphate → 1 hexadecanoyl sn glycerol 3 phosphate + H + Hexadecanoate n C160  (cytoplasm)
   Genes: PFB0410c

79. lysophospholipase, EC 3.1.1.5
   1 hexadecanoyl sn glycerol 3 phosphate + H2O → Glycerol 3 phosphate + H + Hexadecanoate n C160  (cytoplasm)
   Genes: PF07_0005 or PF07_0040 or PF10_0379 or PF14_0017 or PF14_0737 or PF14_0738

80. diacylglycerol kinase
   1 2 Diacyl sn glycerol dihexadec 9 enoyl n C161 + ATP → ADP + H + 1 2 dihexadec 9 enoyl sn glycerol 3 phosphate  (cytoplasm)
   Genes: PF14_0681 or PFI1485c

81. phosphatidate cytidylyltransferase, EC 2.7.7.41
   CTP + H + 1 2 dihexadec 9 enoyl sn glycerol 3 phosphate → CDP 1 2 dihexadec 9 enoylglycerol + Diphosphate  (cytoplasm)
   Genes: PF14_0097

82. CDP-diacylglycerol-serine O-phosphatidyltransferase, EC 2.7.8.8
   CDP 1 2 dihexadec 9 enoylglycerol + L_Serine → CMP + H + phosphatidylserine dihexadec 9 enoyl n C161  (cytoplasm)
   Genes: MAL13P1_335

83. Phosphatidylserine decarboxylase, EC 4.1.1.65
   H + phosphatidylserine dihexadec 9 enoyl n C161 → CO2 + phosphatidylethanolamine dihexadec 9enoyl n C161  (cytoplasm)
   Genes: PFI1370c

84. phospholipase A2
   H2O + phosphatidylethanolamine dihexadec 9enoyl n C161 → 1 Acyl sn glycero 3 phosphoethanolamine n C161 + H + Hexadecenoate n C161  (cytoplasm)
   Genes: PFB0410c

85. lysophospholipase
   1 Acyl sn glycero 3 phosphoethanolamine n C161 + H2O → sn Glycero 3 phosphoethanolamine + H + Hexadecenoate n C161  (cytoplasm)
   Genes: PF07_0005 or PF07_0040 or PF10_0379 or PF14_0017 or PF14_0737 or PF14_0738

86. phospholipase A2
   H2O + 1 2 dihexadec 9 enoyl sn glycerol 3 phosphate → 1 hexadec 9 enoyl sn glycerol 3 phosphate + H + Hexadecenoate n C161  (cytoplasm)
   Genes: PFB0410c

87. lysophospholipase
   1 hexadec 9 enoyl sn glycerol 3 phosphate + H2O → Glycerol 3 phosphate + H + Hexadecenoate n C161  (cytoplasm)
   Genes: PF07_0005 or PF07_0040 or PF10_0379 or PF14_0017 or PF14_0737 or PF14_0738

88. diacylglycerol kinase
   1 2 Diacyl sn glycerol dioctadecanoyl n C180 + ATP → ADP + H + 1 2 dioctadecanoyl sn glycerol 3 phosphate  (cytoplasm)
   Genes: PF14_0681 or PFI1485c

89. phosphatidate cytidylyltransferase, EC 2.7.7.41
   CTP + H + 1 2 dioctadecanoyl sn glycerol 3 phosphate → CDP 1 2 dioctadecanoylglycerol + Diphosphate  (cytoplasm)
   Genes: PF14_0097

90. CDP-diacylglycerol-serine O-phosphatidyltransferase, EC 2.7.8.8
   CDP 1 2 dioctadecanoylglycerol + L_Serine → CMP + H + phosphatidylserine dioctadecanoyl n C180  (cytoplasm)
   Genes: MAL13P1_335

91. Phosphatidylserine decarboxylase, EC 4.1.1.65
   H + phosphatidylserine dioctadecanoyl n C180 → CO2 + phosphatidylethanolamine dioctadecanoyl n C180  (cytoplasm)
   Genes: PFI1370c

92. phospholipase A2
   H2O + phosphatidylethanolamine dioctadecanoyl n C180 → 1 Acyl sn glycero 3 phosphoethanolamine n C180 + H + octadecanoate n C180  (cytoplasm)
   Genes: PFB0410c

93. lysophospholipase
   1 Acyl sn glycero 3 phosphoethanolamine n C180 + H2O → sn Glycero 3 phosphoethanolamine + H + octadecanoate n C180  (cytoplasm)
   Genes: PF07_0005 or PF07_0040 or PF10_0379 or PF14_0017 or PF14_0737 or PF14_0738

94. phospholipase A2, EC 3.1.1.4
   H2O + 1 2 dioctadecanoyl sn glycerol 3 phosphate → 1 octadecanoyl sn glycerol 3 phosphate + H + octadecanoate n C180  (cytoplasm)
   Genes: PFB0410c

95. lysophospholipase, EC 3.1.1.5
   1 octadecanoyl sn glycerol 3 phosphate + H2O → Glycerol 3 phosphate + H + octadecanoate n C180  (cytoplasm)
   Genes: PF07_0005 or PF07_0040 or PF10_0379 or PF14_0017 or PF14_0737 or PF14_0738

96. diacylglycerol kinase
   1 2 Diacyl sn glycerol dioctadec 11 enoyl n C181 + ATP → ADP + H + 1 2 dioctadec 11 enoyl sn glycerol 3 phosphate  (cytoplasm)
   Genes: PF14_0681 or PFI1485c

97. phosphatidate cytidylyltransferase, EC 2.7.7.41
   CTP + H + 1 2 dioctadec 11 enoyl sn glycerol 3 phosphate → CDP 1 2 dioctadec 11 enoylglycerol + Diphosphate  (cytoplasm)
   Genes: PF14_0097

98. CDP-diacylglycerol-serine O-phosphatidyltransferase, EC 2.7.8.8
   CDP 1 2 dioctadec 11 enoylglycerol + L_Serine → CMP + H + phosphatidylserine dioctadec 11 enoyl n C181  (cytoplasm)
   Genes: MAL13P1_335

99. Phosphatidylserine decarboxylase, EC 4.1.1.65
   H + phosphatidylserine dioctadec 11 enoyl n C181 → CO2 + phosphatidylethanolamine dioctadec 11 enoyl n C181  (cytoplasm)
   Genes: PFI1370c

100. phospholipase A2
   H2O + phosphatidylethanolamine dioctadec 11 enoyl n C181 → 1 Acyl sn glycero 3 phosphoethanolamine n C181 + H + octadecenoate n C181  (cytoplasm)
   Genes: PFB0410c

101. lysophospholipase
   1 Acyl sn glycero 3 phosphoethanolamine n C181 + H2O → sn Glycero 3 phosphoethanolamine + H + octadecenoate n C181  (cytoplasm)
   Genes: PF07_0005 or PF07_0040 or PF10_0379 or PF14_0017 or PF14_0737 or PF14_0738

102. phospholipase A2
   H2O + 1 2 dioctadec 11 enoyl sn glycerol 3 phosphate → 1 octadec 11 enoyl sn glycerol 3 phosphate + H + octadecenoate n C181  (cytoplasm)
   Genes: PFB0410c

103. lysophospholipase
   1 octadec 11 enoyl sn glycerol 3 phosphate + H2O → Glycerol 3 phosphate + H + octadecenoate n C181  (cytoplasm)
   Genes: PF07_0005 or PF07_0040 or PF10_0379 or PF14_0017 or PF14_0737 or PF14_0738

104. lysophospholipase, EC 3.1.1.5
   2 dodecanoyl sn glycerol 3 phosphate + H2O → Dodecanoate n C120 + Glycerol 3 phosphate + 2 H  (cytoplasm)
   Genes: PF07_0005 or PF07_0040 or PF10_0379 or PF14_0017 or PF14_0737 or PF14_0738

105. lysophospholipase, EC 3.1.1.5
   2 tetradecanoyl sn glycerol 3 phosphate + H2O → Glycerol 3 phosphate + 2 H + tetradecanoate n C140  (cytoplasm)
   Genes: PF07_0005 or PF07_0040 or PF10_0379 or PF14_0017 or PF14_0737 or PF14_0738

106. lysophospholipase, EC 3.1.1.5
   2 tetradec 7 enoyl sn glycerol 3 phosphate + H2O → Glycerol 3 phosphate + 2 H + tetradecenoate n C141  (cytoplasm)
   Genes: PF07_0005 or PF07_0040 or PF10_0379 or PF14_0017 or PF14_0737 or PF14_0738

107. lysophospholipase, EC 3.1.1.5
   2 hexadecanoyl sn glycerol 3 phosphate + H2O → Glycerol 3 phosphate + 2 H + Hexadecanoate n C160  (cytoplasm)
   Genes: PF07_0005 or PF07_0040 or PF10_0379 or PF14_0017 or PF14_0737 or PF14_0738

108. lysophospholipase
   2 hexadec 9 enoyl sn glycerol 3 phosphate + H2O → Glycerol 3 phosphate + 2 H + Hexadecenoate n C161  (cytoplasm)
   Genes: PF07_0005 or PF07_0040 or PF10_0379 or PF14_0017 or PF14_0737 or PF14_0738

109. lysophospholipase, EC 3.1.1.5
   2 octadecanoyl sn glycerol 3 phosphate + H2O → Glycerol 3 phosphate + 2 H + octadecanoate n C180  (cytoplasm)
   Genes: PF07_0005 or PF07_0040 or PF10_0379 or PF14_0017 or PF14_0737 or PF14_0738

110. lysophospholipase
   2 octadec 11 enoyl sn glycerol 3 phosphate + H2O → Glycerol 3 phosphate + 2 H + octadecenoate n C181  (cytoplasm)
   Genes: PF07_0005 or PF07_0040 or PF10_0379 or PF14_0017 or PF14_0737 or PF14_0738

111. lysophospholipase
   2 Acyl sn glycero 3 phosphoethanolamine n C120 + H2O → Dodecanoate n C120 + sn Glycero 3 phosphoethanolamine + H  (cytoplasm)
   Genes: PF07_0005 or PF07_0040 or PF10_0379 or PF14_0017 or PF14_0737 or PF14_0738

112. lysophospholipase
   2 Acyl sn glycero 3 phosphoethanolamine n C140 + H2O → sn Glycero 3 phosphoethanolamine + H + tetradecanoate n C140  (cytoplasm)
   Genes: PF07_0005 or PF07_0040 or PF10_0379 or PF14_0017 or PF14_0737 or PF14_0738

113. lysophospholipase
   2 Acyl sn glycero 3 phosphoethanolamine n C141 + H2O → sn Glycero 3 phosphoethanolamine + H + tetradecenoate n C141  (cytoplasm)
   Genes: PF07_0005 or PF07_0040 or PF10_0379 or PF14_0017 or PF14_0737 or PF14_0738

114. lysophospholipase, EC 3.1.1.5
   2 Acyl sn glycero 3 phosphoethanolamine n C160 + H2O → sn Glycero 3 phosphoethanolamine + H + Hexadecanoate n C160  (cytoplasm)
   Genes: PF07_0005 or PF07_0040 or PF10_0379 or PF14_0017 or PF14_0737 or PF14_0738

115. lysophospholipase
   2 Acyl sn glycero 3 phosphoethanolamine n C161 + H2O → sn Glycero 3 phosphoethanolamine + H + Hexadecenoate n C161  (cytoplasm)
   Genes: PF07_0005 or PF07_0040 or PF10_0379 or PF14_0017 or PF14_0737 or PF14_0738

116. lysophospholipase, EC 3.1.1.5
   2 Acyl sn glycero 3 phosphoethanolamine n C180 + H2O → sn Glycero 3 phosphoethanolamine + H + octadecanoate n C180  (cytoplasm)
   Genes: PF07_0005 or PF07_0040 or PF10_0379 or PF14_0017 or PF14_0737 or PF14_0738

117. lysophospholipase
   2 Acyl sn glycero 3 phosphoethanolamine n C181 + H2O → sn Glycero 3 phosphoethanolamine + H + octadecenoate n C181  (cytoplasm)
   Genes: PF07_0005 or PF07_0040 or PF10_0379 or PF14_0017 or PF14_0737 or PF14_0738

118. lysophospholipase
   2 Acyl sn glycero 3 phosphoglycerol n C120 + H2O → Dodecanoate n C120 + Glycerophosphoglycerol + H  (cytoplasm)
   Genes: PF07_0005 or PF07_0040 or PF10_0379 or PF14_0017 or PF14_0737 or PF14_0738

119. lysophospholipase
   2 Acyl sn glycero 3 phosphoglycerol n C140 + H2O → Glycerophosphoglycerol + H + tetradecanoate n C140  (cytoplasm)
   Genes: PF07_0005 or PF07_0040 or PF10_0379 or PF14_0017 or PF14_0737 or PF14_0738

120. lysophospholipase
   2 Acyl sn glycero 3 phosphoglycerol n C141 + H2O → Glycerophosphoglycerol + H + tetradecenoate n C141  (cytoplasm)
   Genes: PF07_0005 or PF07_0040 or PF10_0379 or PF14_0017 or PF14_0737 or PF14_0738

121. lysophospholipase
   2 Acyl sn glycero 3 phosphoglycerol n C160 + H2O → Glycerophosphoglycerol + H + Hexadecanoate n C160  (cytoplasm)
   Genes: PF07_0005 or PF07_0040 or PF10_0379 or PF14_0017 or PF14_0737 or PF14_0738

122. lysophospholipase
   2 Acyl sn glycero 3 phosphoglycerol n C161 + H2O → Glycerophosphoglycerol + H + Hexadecenoate n C161  (cytoplasm)
   Genes: PF07_0005 or PF07_0040 or PF10_0379 or PF14_0017 or PF14_0737 or PF14_0738

123. lysophospholipase
   2 Acyl sn glycero 3 phosphoglycerol n C180 + H2O → Glycerophosphoglycerol + H + octadecanoate n C180  (cytoplasm)
   Genes: PF07_0005 or PF07_0040 or PF10_0379 or PF14_0017 or PF14_0737 or PF14_0738

124. lysophospholipase
   2 Acyl sn glycero 3 phosphoglycerol n C181 + H2O → Glycerophosphoglycerol + H + octadecenoate n C181  (cytoplasm)
   Genes: PF07_0005 or PF07_0040 or PF10_0379 or PF14_0017 or PF14_0737 or PF14_0738

125. Cardiolipin hydrolase (periplasm, n-C12:0)
   cardiolipin tetradodecanoyl n C120 + H2O → H + 1 2 didodecanoyl sn glycerol 3 phosphate + Phosphatidylglycerol didodecanoyl n C120  (cytoplasm)

126. Cardiolipin hydrolase (periplasm, n-C14:0)
   cardiolipin tetratetradecanoyl n C140 + H2O → H + 1 2 ditetradecanoyl sn glycerol 3 phosphate + Phosphatidylglycerol ditetradecanoyl n C140  (cytoplasm)

127. Cardiolipin hydrolase (periplasm, n-C14:1)
   cardiolipin tetratetradec 7 enoyl n C141 + H2O → H + 1 2 ditetradec 7 enoyl sn glycerol 3 phosphate + Phosphatidylglycerol ditetradec 7 enoyl n C141  (cytoplasm)

128. Cardiolipin hydrolase (periplasm, n-C16:0)
   cardiolipin tetrahexadecanoyl n C160 + H2O → H + 1 2 dihexadecanoyl sn glycerol 3 phosphate + Phosphatidylglycerol dihexadecanoyl n C160  (cytoplasm)

129. Cardiolipin hydrolase (periplasm, n-C16:1)
   cardiolipin tetrahexadec 9 enoyl n C161 + H2O → H + 1 2 dihexadec 9 enoyl sn glycerol 3 phosphate + Phosphatidylglycerol dihexadec 9 enoyl n C161  (cytoplasm)

130. Cardiolipin hydrolase (periplasm, n-C18:0)
   cardiolipin tetraoctadecanoyl n C180 + H2O → H + 1 2 dioctadecanoyl sn glycerol 3 phosphate + Phosphatidylglycerol dioctadecanoyl n C180  (cytoplasm)

131. Cardiolipin hydrolase (periplasm, n-C18:1)
   cardiolipin tetraoctadec 11 enoyl n C181 + H2O → H + 1 2 dioctadec 11 enoyl sn glycerol 3 phosphate + Phosphatidylglycerol dioctadec 11 enoyl n C181  (cytoplasm)

132. Glycerophosphodiester phosphodiesterase (Glycerophosphocholine), EC 3.1.4.2, 3.1.4.46
   sn Glycero 3 phosphocholine + H2O → Choline + Glycerol 3 phosphate + H  (cytoplasm)
   Genes: PF14_0060

133. choline kinase, EC 2.7.1.32
   ATP + Choline → ADP + Choline_phosphate + H  (cytoplasm)
   Genes: PF14_0020

134. choline-phosphate cytidylyltransferase, EC 2.7.7.15
   Choline_phosphate + CTP + H → CDPcholine + Diphosphate  (cytoplasm)
   Genes: MAL13P1_86

135. Glycerophosphodiester phosphodiesterase (Glycerophosphoserine), EC 3.1.4.46
   Glycerophosphoserine + H2O → Glycerol 3 phosphate + H + L_Serine  (cytoplasm)
   Genes: PF14_0060

136. Glycerophosphodiester phosphodiesterase (Glycerophosphoinositol), EC 3.1.4.44
   sn Glycero 3 phospho 1 inositol + H2O → Glycerol 3 phosphate + H + myo_Inositol  (cytoplasm)
   Genes: PF14_0060

137. Glycerol 3 phosphate dehydrogenase  NAD, EC 1.1.1.8, 1.1.1.94
   Dihydroxyacetone_phosphate + H + Nicotinamide adenine dinucleotide reduced → Glycerol 3 phosphate + NAD+  (cytoplasm)
   Genes: PFL0780w or PF11_0157

Subsystem: Glycerophospholipid metabolism